Miscellaneous in Streptococcus agalactiae CCUG 37740
Subsystem of AGORA2 Streptococcus agalactiae CCUG 37740, a genome-scale metabolic model of Streptococcus agalactiae CCUG 37740, version 2.01. It holds 9 reactions and 12 genes.

1. D-Glyceraldehyde 3-phosphate phosphatase (GLYALDPP)
   L-arginine + Glyceraldehyde 3-phosphate ⇌ H+ + L-N2-(2-Carboxyethyl)arginine + phosphate  (cytosol)
   Genes: SAG0063_RS112510 or murA [WP_000357877.1] or SAG0063_RS112625 or WP_001226242.1

2. Carboxylic Acid Dissociation (H2CO3D), EC 4.2.1.1
   CO2 + H2O ⇌ H+ + Bicarbonate  (cytosol)
   Genes: SAG0063_RS117520 or (WP_000214742.1 or QOR44_RS02155 [WP_000683375.1])

3. S-Adenosyl-L-Methionine:tRNA Guanine N7-Methyltransferase; (HMR_9520), EC 2.1.1.33
   tRNA-Containing-N7-Methylguanine + S-Adenosyl-L-homocysteine + H+ ⇌ tRNA-Guanine + S-Adenosyl-L-methionine  (cytosol)
   Genes: WP_000176353.1

4. alcohol:NAD+ oxidoreductase (OHNADOR)
   2-Hydroxymethylnaphthalene + NAD+ ⇌ 2-Naphthaldehyde + H+ + NADH  (cytosol)
   Genes: QOR44_RS07990 [WP_001200719.1] or SAG0063_RS117050 or SAG0063_RS117045

5. alcohol:NAD+ oxidoreductase (OHOR)
   1-Hydroxymethylnaphthalene + NAD+ ⇌ 1-Naphthaldehyde + H+ + NADH  (cytosol)
   Genes: SAG0063_RS117045 or SAG0063_RS117050 or QOR44_RS07990 [WP_001200719.1]

6. primary_alcohol:NAD+ oxidoreductase (POHNADOR)
   Primary alcohol + NAD+ ⇌ Aldehyde + H+ + NADH  (cytosol)
   Genes: SAG0063_RS117045 or QOR44_RS07990 [WP_001200719.1] or SAG0063_RS117050

7. Secondary_alcohol:NAD+ oxidoreductase (SOHOR)
   Secondary alcohol + NAD+ ⇌ H+ + Ketone + NADH  (cytosol)
   Genes: QOR44_RS07990 [WP_001200719.1] or SAG0063_RS117050 or SAG0063_RS117045

8. CTP:D-Tagatose 6-Phosphate 1-Phosphotransferase (r0610)
   D-tagatofuranose 6-phosphate(2-) + CTP ⇌ D-tagatofuranose 1,6-bisphosphate(4-) + CDP + H+  (cytosol)
   Genes: SAG0063_RS113495

9. ITP:D-Tagatose 6-Phosphate 1-Phosphotransferase (r0611)
   D-tagatofuranose 6-phosphate(2-) + ITP(3-) ⇌ D-tagatofuranose 1,6-bisphosphate(4-) + H+ + IDP(3-)  (cytosol)
   Genes: SAG0063_RS113495

Genes: SAG0063_RS112510, murA, SAG0063_RS112625, WP_001226242.1, SAG0063_RS117520, WP_000214742.1, QOR44_RS02155, WP_000176353.1, QOR44_RS07990, SAG0063_RS117050, SAG0063_RS117045, SAG0063_RS113495